Streptococcus_thermophilus (ChildrenGutMicrobialGEMs): Exchange and demand reactions
Organism: Streptococcus thermophilus
91 reactions.

Boundary reactions, cytosol, enters the system: Protein biosynthesis; DNA replication; RNA transcription.
Boundary reactions, cytosol, both ways: 4-5-dihydroxy-2-3-pentanedione; glycogen(n-1); Biomass.
Boundary reactions, extracellular, both ways: met-L-ala-L; L-Valine; Ala-Leu; Mg; Gly-Cys; L-methionine R-oxide; H+; K+; Zn2+; Phosphate; Gly-Tyr; Spermidine; Dulcose; Cys-Gly; ala-L-glu-L; L-Methionine; XAN; D-Glucose; gly-asp-L; D-Fructose; Salicin; Ala-His; L-Cysteine; Gly-Leu; ala-L-asp-L; Maltohexaose; L-Proline; D-Mannitol; Ornithine; Sorbitol; Ala-Gln; L-Isoleucine; L-Lysine; BET; L-Leucine; Fe2+; Cl-; BIOT; gly-glu-L; Mn2+; GLUM; Gly-Gln; gly-asn-L; Cd2+; Amylotriose; fe3; L-Methionine S-oxide; Hg2+; Ferrichrome; Sulfate; L-alanylglycine; N-Acetyl-D-glucosamine; Na+; Gly-Met; Uracil; Cu2+; Pb; Co2+; TRHL; D-Mannose; Sucrose; Maltose; Gly-Phe; Urea; Putrescine; ala-L-Thr-L; L-Glutamate; GABA; D-Methionine; gly-pro-L; Ursin; Riboflavin; H2O; CO2; L-Arginine; L-Phenylalanine; L-Histidine; L-Tyrosine; 4-Hydroxy-benzylalcohol; Ca2+; Palmitate; ocdca; L-Tryptophan; L-Threonine.
Boundary reactions, extracellular, leaves the system: O2.